One subsystem of Gut microbiome atlas model msp_1144c, a genome-scale metabolic model of Bacteroidales bacterium M7 (metagenomic species pangenome msp_1144c): 16 reactions.
The model file names no subsystems; reactions are grouped by the subsystem or pathway that their identifiers have in BiGG, VMH, KEGG or MetaCyc, so a group may be only a fragment of its pathway.

1. ATP:oxaloacetate carboxy-lyase (transphosphorylating), EC 4.1.1.49
   ATP + Oxaloacetate + H+ => ADP + CO2 + Phosphoenolpyruvate  (cytosol)

2. ATP:pyruvate O2-phosphotransferase, EC 2.7.1.40
   ADP + Phosphoenolpyruvate => ATP + Pyruvate  (cytosol)

3. pyruvate:thiamin diphosphate acetaldehydetransferase, EC 1.2.4.1, 2.2.1.6, 4.1.1.1
   Pyruvate + TPP + H+ => CO2 + 2-Hydroxyethyl-ThPP  (cytosol)

4. pyruvate:ferredoxin 2-oxidoreductase (CoA-acetylating), EC 1.2.7.1
   CoA + Pyruvate + 2 Oxidizedferredoxin => CO2 + Acetyl-CoA + 2 H+ + 2 Reducedferredoxin  (cytosol)

5. 2-Phospho-D-glycerate hydro-lyase, EC 4.2.1.11
   2-Phospho-D-glycerate <=> H2O + Phosphoenolpyruvate  (cytosol)

6. Ethanol:NAD+ oxidoreductase, EC 1.1.1.1, 1.1.1.71
   NAD + Ethanol <=> NADH + H+ + Acetaldehyde  (cytosol)

7. alpha-D-Glucose 1-phosphate 1,6-phosphomutase, EC 5.4.2.2, 5.4.2.5
   Glucose-1-phosphate <=> D-glucose-6-phosphate  (cytosol)

8. alpha-D-Glucose 6-phosphate ketol-isomerase, EC 5.1.3.15, 5.3.1.9
   D-glucose-6-phosphate <=> beta-D-Glucose 6-phosphate  (cytosol)

9. beta-D-Glucose 6-phosphate ketol-isomerase, EC 5.3.1.9
   beta-D-Glucose 6-phosphate <=> D-fructose-6-phosphate  (cytosol)

10. D-Glyceraldehyde-3-phosphate ketol-isomerase, EC 5.3.1.1
   Glyceraldehyde3-phosphate <=> Glycerone-phosphate  (cytosol)

11. D-Glyceraldehyde-3-phosphate:NAD+ oxidoreductase(phosphorylating), EC 1.2.1.12, 1.2.1.13, 1.2.1.59
   NAD + Phosphate + Glyceraldehyde3-phosphate <=> NADH + 1,3-Bisphospho-D-glycerate  (cytosol)

12. ATP:3-phospho-D-glycerate 1-phosphotransferase, EC 2.7.2.3
   ADP + 1,3-Bisphospho-D-glycerate => ATP + H+ + 3-Phosphoglycerate  (cytosol)

13. 2-Phospho-D-glycerate 2,3-phosphomutase, EC 5.4.2.1, 5.4.2.4
   2-Phospho-D-glycerate <=> 3-Phosphoglycerate  (cytosol)

14. alpha-D-Glucose 1-epimerase, EC 5.1.3.3
   D-Glucose <=> beta-D-Glucose  (cytosol)

15. ATP:D-glucose 6-phosphotransferase, EC 2.7.1.1, 2.7.1.2
   ATP + beta-D-Glucose => ADP + beta-D-Glucose 6-phosphate  (cytosol)

16. Protein-N(pai)-phosphohistidine:sugar N(pai)-phosphotransferase, EC 2.7.1.69
   D-Glucose + H+ + Protein N-pros-phosphohistidine => D-glucose-6-phosphate + Protein histidine  (cytosol)

Subsystem: Glycolysis / Gluconeogenesis